Glutamate metabolism in an organism or community that the file does not name
Subsystem of Mergem of iABA974 (mergem v1.1.0) (AzizBenA/iABA974_SoF1_GEM), a genome-scale metabolic model of an organism or community that the file does not name. It holds 6 reactions and 11 genes.
The model file names no subsystems; reactions are grouped by the subsystem or pathway that their identifiers have in BiGG, VMH, KEGG or MetaCyc, so a group may be only a fragment of its pathway.

- N-Acetyl-D-glucosamine 1-phosphate + H+ + UTP <-> Diphosphate + UDP-N-acetyl-D-galactosamine in the cytosol. UDP N acetylglucosamine diphosphorylase (EC 2.7.7.23), encoded by AAFOLC_15715.
- ATP + L-Glutamate + Ammonium -> ADP + L-Glutamine + H+ + Phosphate in the cytosol. Glutamine synthetase (EC 6.3.1.2), encoded by AAFOLC_08495 or AAFOLC_10265 or AAFOLC_16635.
- L-Glutamine + H2O -> L-Glutamate + Ammonium in the cytosol. Glutaminase (EC 1.4.1.13, 1.4.7.1, 3.5.1.2, 3.5.1.38, 4.3.3.6, 6.3.4.2, 6.3.5.2, 6.3.5.4, 6.3.5.5), encoded by AAFOLC_08880 or AAFOLC_16655 or AAFOLC_18880.
- L-Glutamate + H2O + Nicotinamide adenine dinucleotide <-> 2-Oxoglutarate + H+ + Nicotinamide adenine dinucleotide - reduced + Ammonium in the cytosol. Glutamate dehydrogenase  NAD (EC 1.4.1.2, 1.4.1.3, 1.4.1.4), encoded by AAFOLC_21310.
- 2-Oxoglutarate + L-Glutamine + H+ + Nicotinamide adenine dinucleotide - reduced -> 2 L-Glutamate + Nicotinamide adenine dinucleotide in the cytosol. Glutamate synthase  NADH2 (EC 1.4.1.14), encoded by AAFOLC_21165 and AAFOLC_21170.
- 2-Oxoglutarate + L-Glutamine + H+ + Nicotinamide adenine dinucleotide phosphate - reduced -> 2 L-Glutamate + Nicotinamide adenine dinucleotide phosphate in the cytosol. Glutamate synthase (NADPH) (EC 1.4.1.13), encoded by AAFOLC_08500 or (AAFOLC_21165 and AAFOLC_21170).